A KEGG organism pathway
Organism: Acinetobacter sp. LF10 (Prokaryotes > Bacteria > other Gammaproteobacteria > Acinetobacter)
Genes are placed on KEGG's reference pathway by orthology. The organism may not use every step.
Only part of this genome's gene assignments is listed here.

[Reactions]
L-Glutamate => L-Glutamyl 5-phosphate. ATP + L-Glutamate <=> ADP + L-Glutamyl 5-phosphate (R00239, EC 2.7.2.11). Catalysed by glutamate 5-kinase: proB (ACN19N_05130).

Name of this pathway: Carbapenem biosynthesis - Acinetobacter sp. LF10
KEGG pathway aclf00332
Class: Metabolism > Biosynthesis of other secondary metabolites
